One subsystem of model_uvarum (saranicolesousa/S4WC), a genome-scale metabolic model of an organism or community that the file does not name: 5 reactions and 5 genes.
The model file names no subsystems; reactions are grouped by the subsystem or pathway that their identifiers have in BiGG, VMH, KEGG or MetaCyc, so a group may be only a fragment of its pathway.

- (-)-Ureidoglycolate -> Glyoxylate + Urea in the cytosol. (S)-ureidoglycolate urea-lyase (glyoxylate-forming) (EC 4.3.2.3), encoded by GMM41801.1. KEGG R00776.
- AMP + ATP <-> 2 ADP in the mitochondria. Adenylate kinase (Mitochondrial) (EC 2.7.4.3), encoded by GMM40518.1. Rhea 12975, 12973; KEGG R00127; MetaNetX MNXR95450.
- ATP + IDP <-> ADP + ITP in the cytosol. Nucleoside diphosphate kinase  ATPIDP (EC 2.7.4.6), encoded by YNK1 [GMM40204.1]. Rhea 30349, 30347; KEGG R00722; MetaNetX MNXR101941.
- H2O + O2 + Urate -> 5-Hydroxyisourate + Hydrogen peroxide in the cytosol. Urate oxidase (EC 1.7.3.3), encoded by GMM42138.1. Rhea 21369, 21368; KEGG R02106; MetaNetX MNXR105144.
- 5-Hydroxyisourate + H2O -> 5-Hydroxy-2-oxo-4-ureido-2,5-dihydro-1H-imidazole-5-carboxylate + H+ in the cytosol. Hydroxyisourate hydrolase (EC 3.5.2.17), encoded by GMM42049.1. Rhea 23736, 23739; KEGG R06601; MetaNetX MNXR100652.

Genes: GMM41801.1, GMM42049.1, GMM40518.1, YNK1, GMM42138.1

Subsystem: Purine metabolism